One subsystem of output_orthofinder_from_CFT073 (PaulineGHG/aucomana), a genome-scale metabolic model of an organism or community that the file does not name: 3 reactions and 3 genes.

1. L-aspartate oxidase
   L-aspartate + dioxygen -> H+ + 2-iminosuccinate + hydrogen peroxide  (cytosol)
   Genes: EC042_2778

2. Quinolinate synthetase A
   2-iminosuccinate + glycerone phosphate -> quinolinate + 2 H2O + phosphate  (cytosol)
   Genes: EC042_0770

3. Nicotinate-nucleotide pyrophosphorylase (carboxylating)
   5-phospho-α-D-ribose 1-diphosphate + quinolinate + 2 H+ -> CO2 + β-nicotinate D-ribonucleotide + diphosphate  (cytosol)
   Genes: EC042_0108

Subsystem: superpathway of nicotine biosynthesis